Pathway: Monobactam biosynthesis - Leptolyngbya sp. IPPAS B-1204
KEGG pathway lepi00261
Organism: Leptolyngbya sp. IPPAS B-1204 (Prokaryotes > Bacteria > Cyanobacteriota > Leptolyngbya)
Derived from the reference map by orthology, which does not show that the pathway is active here.
Only part of this genome's gene assignments is listed here.
Class: Metabolism > Biosynthesis of other secondary metabolites

Reactions:
L-Aspartate => 4-Phospho-L-aspartate. ATP + L-Aspartate <=> ADP + 4-Phospho-L-aspartate (R00480, EC 2.7.2.4). Catalysed by aspartate kinase: EDM05_58840.
(2S,4S)-4-Hydroxy-2,3,4,5-tetrahydrodipicolinate => 2,3,4,5-Tetrahydrodipicolinate. 2,3,4,5-Tetrahydrodipicolinate + NAD+ + H2O <=> (2S,4S)-4-Hydroxy-2,3,4,5-tetrahydrodipicolinate + NADH + H+ (R04198, EC 1.17.1.8). Catalysed by 4-hydroxy-tetrahydrodipicolinate reductase: dapB (EDM05_60280).
(2S,4S)-4-Hydroxy-2,3,4,5-tetrahydrodipicolinate => 2,3,4,5-Tetrahydrodipicolinate. 2,3,4,5-Tetrahydrodipicolinate + NADP+ + H2O <=> (2S,4S)-4-Hydroxy-2,3,4,5-tetrahydrodipicolinate + NADPH + H+ (R04199, EC 1.17.1.8). Catalysed by 4-hydroxy-tetrahydrodipicolinate reductase: dapB.
